# De Novo Triacylglycerol Biosynthesis TG(16:0/20:3(5Z,8Z,11Z)/18:2(9Z,12Z)) (SMP0151944)

Organism: Bos taurus
Category: Metabolite Pathway / Metabolic
Propagated by homology from SMP0017888

## Description
A triglyceride (TG, triacylglycerol, TAG, or triacylglyceride) is an ester derived from glycerol and three fatty acids. Triglycerides are the main constituents of body fat in humans and other animals, as well as vegetable fat. They are also present in the blood to enable the bidirectional transference of adipose fat and blood glucose from the liver, and are a major component of human skin oils. (Wikipedia) De novo biosynthesis of triglycerides is also known as the phosphatidic acid pathway, and it is mainly associated with the liver and adipose tissue. All membrane-localized enzymes are coloured dark green in the image. First, dihydroxyacetone phosphate (or glycerone phosphate) from glycolysis is used by the cytosolic enzyme glycerol-3-phosphate dehydrogenase [NAD(+)] to synthesize sn-glycerol 3-phosphate. Second, the mitochondrial outer membrane enzyme glycerol-3-phosphate acyltransferase esterifies an acyl-group to the sn-1 position of sn-glycerol 3-phosphate to form 1-acyl-sn-glycerol 3-phosphate (lysophosphatidic acid or LPA). The next three steps are localized to the endoplasmic reticulum membrane. The enzyme 1-acyl-sn-glycerol-3-phosphate acyltransferase converts LPA into phosphatidic acid (1,2-diacyl-sn-glycerol 3-phosphate) by esterifying an acyl-group to the sn-2 position of the glycerol backbone. Next, magnesium-dependent phosphatidate phosphatase catalyzes the conversion of phosphatidic acid into diacylglycerol. Last, the enzyme diacylglycerol O-acyltransferase synthesizes triacylglycerol from diacylglycerol and a fatty acyl-CoA.

## Reactions among these elements
1. Dihydroxyacetone phosphate + NADH => Glycerol 3-phosphate + NAD; enzyme: Glycerol-3-phosphate dehydrogenase [NAD(+)], cytoplasmic (GPD1)
2. LysoPA(16:0/0:0) + Meadoyl-CoA => Coenzyme A + PA(16:0/20:3(5Z,8Z,11Z)); enzyme: 1-Acyl-sn-glycerol-3-phosphate acyltransferase (AGPAT1)
3. PA(16:0/20:3(5Z,8Z,11Z)) + Water => DG(16:0/20:3(5Z,8Z,11Z)/0:0) + Phosphate; enzyme: Phosphatidate phosphatase
4. DG(16:0/20:3(5Z,8Z,11Z)/0:0) + Linoleoyl-CoA => TG(16:0/20:3(5Z,8Z,11Z)/18:2(9Z,12Z)) + Coenzyme A; enzyme: Diacylglycerol O-acyltransferase

## Proteins
Glycerol-3-phosphate dehydrogenase [NAD(+)], cytoplasmic (GPD1, Q5EA88)

## Metabolites
Coenzyme A; DG(16:0/20:3(5Z,8Z,11Z)/0:0); Dihydroxyacetone phosphate; Glycerol 3-phosphate; Hydrogen Ion; Linoleoyl-CoA; LysoPA(16:0/0:0); Meadoyl-CoA; NAD; NADH; PA(16:0/20:3(5Z,8Z,11Z)); Phosphate; TG(16:0/20:3(5Z,8Z,11Z)/18:2(9Z,12Z)); Water

## References
PMID 16305752, PMID 16276094, PMID 11860120, PMID 19393038, PMID 11827942, PMID 12077321